One subsystem of SRR9205864.asm1 (Gibbons-Lab/2021_microbiome_course_data), a genome-scale metabolic model of an organism or community that the file does not name: 7 reactions and 7 genes.
The model file names no subsystems; reactions are grouped by the subsystem or pathway that their identifiers have in BiGG, VMH, KEGG or MetaCyc, so a group may be only a fragment of its pathway.

- Decanoyl CoA + NAD+ <=> Trans-Dec-2-enoyl-CoA + H+ + NADH in the cytosol. Acyl CoA dehydrogenase  decanoyl CoA (EC 1.3.99.3), encoded by k141_3107_73.
- Dodecanoyl CoA n C120CoA + NAD+ <=> H+ + NADH + Trans Dodec 2 enoyl CoA in the cytosol. Acyl CoA dehydrogenase  dodecanoyl CoA, encoded by k141_3107_73.
- (S)-3-Hydroxydodecanoyl-CoA <=> H2O + Trans Dodec 2 enoyl CoA in the cytosol. 3 hydroxyacyl CoA dehydratase  3 hydroxydodecanoyl CoA (EC 4.2.1.17, 4.2.1.74), encoded by k141_2922_281.
- NAD+ + Palmitoyl-CoA (n-C16:0CoA) <=> H+ + Trans-Hexadec-2-enoyl-CoA + NADH in the cytosol. Acyl-CoA dehydrogenase (hexadecanoyl-CoA), encoded by k141_3107_73.
- S 3 Hydroxybutyryl CoA <=> Crotonoyl-CoA + H2O in the cytosol. 3 hydroxyacyl CoA dehydratase  3 hydroxybutanoyl CoA (EC 4.2.1.150, 4.2.1.17, 4.2.1.55), encoded by k141_2922_281.
- 3-Hydroxy-2-methylpropanoate + NAD+ => H+ + S Methylmalonate semialdehyde + NADH in the cytosol. 3 hydroxyacyl CoA dehydrogenase, no gene assigned.
- Acetyl-CoA + 17 H+ + 6 Malonyl CoA + 12 NADPH => 6 CO2 + 7 CoA + 5 H2O + 12 NADP+ + Tetradecanoate (n-C14:0) in the cytosol. B-ketoacyl synthetase (n-C14:0) (EC 2.3.1.41), encoded by (k141_3074_11 and k141_3074_55 and k141_3467_184 and k141_3691_282) or (k141_3074_11 and k141_3074_55 and k141_3467_184 and k141_3467_482 and k141_3691_282).

Genes: k141_3107_73, k141_2922_281, k141_3074_11, k141_3074_55, k141_3467_184, k141_3691_282, k141_3467_482

Subsystem: Lipids